Pathway: Histidine metabolism - Acinetobacter sp. TGL-Y2
KEGG pathway acv00340
Organism: Acinetobacter sp. TGL-Y2 (Prokaryotes > Bacteria > other Gammaproteobacteria > Acinetobacter)
Derived from the reference map by orthology, which does not show that the pathway is active here.
Class: Metabolism > Amino acid metabolism

Histidine biosynthesis, PRPP => histidine (module M00026, complete in this genome)
(1) 5-Phospho-alpha-D-ribose 1-diphosphate <=> 1-(5-Phospho-D-ribosyl)-ATP. 1-(5-Phospho-D-ribosyl)-ATP + Diphosphate <=> ATP + 5-Phospho-alpha-D-ribose 1-diphosphate (R01071, EC 2.4.2.17). Catalysed by ATP phosphoribosyltransferase: hisG (AMD27_03335); ATP phosphoribosyltransferase regulatory subunit: AMD27_10280.
(2) 1-(5-Phospho-D-ribosyl)-ATP => Phosphoribosyl-AMP. 1-(5-Phospho-D-ribosyl)-ATP + H2O <=> Phosphoribosyl-AMP + Diphosphate (R04035, EC 3.6.1.31). Catalysed by phosphoribosyl-AMP cyclohydrolase / phosphoribosyl-ATP pyrophosphohydrolase: AMD27_14545.
(3) Phosphoribosyl-AMP => 5-(5-Phospho-D-ribosylaminoformimino)-1-(5-phosphoribosyl)-imidazole-4-carboxamide. Phosphoribosyl-AMP + H2O <=> 5-(5-Phospho-D-ribosylaminoformimino)-1-(5-phosphoribosyl)-imidazole-4-carboxamide (R04037, EC 3.5.4.19). Catalysed by phosphoribosyl-AMP cyclohydrolase / phosphoribosyl-ATP pyrophosphohydrolase: AMD27_14545.
(4) 5-(5-Phospho-D-ribosylaminoformimino)-1-(5-phosphoribosyl)-imidazole-4-carboxamide <=> N-(5'-Phospho-D-1'-ribulosylformimino)-5-amino-1-(5''-phospho-D-ribosyl)-4-imidazolecarboxamide (R04640, EC 5.3.1.16). Catalysed by phosphoribosylformimino-5-aminoimidazole carboxamide ribotide isomerase: AMD27_14815.
(5) N-(5'-Phospho-D-1'-ribulosylformimino)-5-amino-1-(5''-phospho-D-ribosyl)-4-imidazolecarboxamide => D-erythro-1-(Imidazol-4-yl)glycerol 3-phosphate. N-(5'-Phospho-D-1'-ribulosylformimino)-5-amino-1-(5''-phospho-D-ribosyl)-4-imidazolecarboxamide + L-Glutamine <=> D-erythro-1-(Imidazol-4-yl)glycerol 3-phosphate + 1-(5'-Phosphoribosyl)-5-amino-4-imidazolecarboxamide + L-Glutamate (R04558, EC 4.3.2.10). Catalysed by imidazole glycerol-phosphate synthase subunit HisF: AMD27_14845; imidazole glycerol-phosphate synthase subunit HisH: AMD27_14795.
(6) D-erythro-1-(Imidazol-4-yl)glycerol 3-phosphate => 3-(Imidazol-4-yl)-2-oxopropyl phosphate. D-erythro-1-(Imidazol-4-yl)glycerol 3-phosphate <=> 3-(Imidazol-4-yl)-2-oxopropyl phosphate + H2O (R03457, EC 4.2.1.19). Catalysed by imidazoleglycerol-phosphate dehydratase: AMD27_14790.
(7) 3-(Imidazol-4-yl)-2-oxopropyl phosphate <=> L-Histidinol phosphate. L-Histidinol phosphate + 2-Oxoglutarate <=> 3-(Imidazol-4-yl)-2-oxopropyl phosphate + L-Glutamate (R03243, EC 2.6.1.9). Catalysed by histidinol-phosphate aminotransferase: AMD27_03345.
(8) L-Histidinol phosphate => L-Histidinol. L-Histidinol phosphate + H2O <=> L-Histidinol + Orthophosphate (R03013, EC 3.1.3.15). Catalysed by histidinol-phosphatase: AMD27_01965.
(9) L-Histidinol => L-Histidinal. L-Histidinol + NAD+ <=> L-Histidinal + NADH + H+ (R03012, EC 1.1.1.23). Catalysed by histidinol dehydrogenase: AMD27_03340.
(10) L-Histidinal => L-Histidine. L-Histidinal + H2O + NAD+ <=> L-Histidine + NADH + H+ (R01163, EC 1.1.1.23). Catalysed by histidinol dehydrogenase: AMD27_03340.

Further reactions
  L-Histidine => Urocanate. L-Histidine <=> Urocanate + Ammonia (R01168, EC 4.3.1.3). Catalysed by histidine ammonia-lyase: AMD27_13390.
  L-Glutamate + L-Cysteine => gamma-L-Glutamyl-L-cysteine. ATP + L-Glutamate + L-Cysteine <=> ADP + Orthophosphate + gamma-L-Glutamyl-L-cysteine (R00894, EC 6.3.2.2). Catalysed by glutamate---cysteine ligase: AMD27_15465.
  Imidazole-4-acetaldehyde => Imidazole-4-acetate. Imidazole-4-acetaldehyde + NAD+ + H2O <=> Imidazole-4-acetate + NADH + H+ (R04065, EC 1.2.1.3). Catalysed by aldehyde dehydrogenase (NAD+): AMD27_06735.

Modules complete in this genome
  Histidine biosynthesis, PRPP => histidine (M00026)
